One subsystem of GCA_900200035.1 (dienerlab/2026_strain_course), a genome-scale metabolic model of an organism or community that the file does not name: 21 reactions and 8 genes.

1. Succinyl-CoA:acetyl-CoA C-acyltransferase, EC 2.3.1.16, 2.3.1.9
   CoA + 3-Oxoadipyl-CoA → Acetyl-CoA + Succinyl-CoA  (cytosol)
   Genes: FZTC01000007_1_82 or FZTC01000019_1_107 or FZTC01000019_1_573 or FZTC01000022_1_259 or FZTC01000023_1_88 or FZTC01000034_1_29

2. Acetyl-CoA:acetyl-CoA C-acetyltransferase, EC 2.3.1.16, 2.3.1.9
   2 Acetyl-CoA ⇌ CoA + Acetoacetyl-CoA  (cytosol)
   Genes: FZTC01000007_1_82 or FZTC01000019_1_107 or FZTC01000019_1_573 or FZTC01000022_1_259 or FZTC01000023_1_88 or FZTC01000034_1_29

3. Acetoacetyl-CoA:acetate CoA-transferase, EC 2.8.3.1, 2.8.3.8
   Acetate + Acetoacetyl-CoA ⇌ Acetyl-CoA + Acetoacetate  (cytosol)
   Genes: FZTC01000021_1_70 or FZTC01000034_1_77

4. acetyl-CoA:propanoyl-CoA 2-C-acetyltransferase, EC 2.3.1.16, 2.3.1.9
   Acetyl-CoA + Propionyl-CoA ⇌ CoA + 2-Methylacetoacetyl-CoA  (cytosol)
   Genes: FZTC01000007_1_82 or FZTC01000019_1_107 or FZTC01000019_1_573 or FZTC01000022_1_259 or FZTC01000023_1_88 or FZTC01000034_1_29

5. butanoyl-CoA:acetyl-CoA C-butanoyltransferase, EC 2.3.1.16, 2.3.1.9
   Acetyl-CoA + Butyryl-CoA ⇌ CoA + 3-Oxohexanoyl-CoA  (cytosol)
   Genes: FZTC01000007_1_82 or FZTC01000019_1_107 or FZTC01000019_1_573 or FZTC01000022_1_259 or FZTC01000023_1_88 or FZTC01000034_1_29

6. Octanoyl-CoA:acetyl-CoA C-acyltransferase, EC 2.3.1.16, 2.3.1.9
   Acetyl-CoA + Octanoyl-CoA ⇌ CoA + 3-Oxodecanoyl-CoA  (cytosol)
   Genes: FZTC01000007_1_82 or FZTC01000019_1_107 or FZTC01000019_1_573 or FZTC01000022_1_259 or FZTC01000023_1_88 or FZTC01000034_1_29

7. myristoyl-CoA:acetylCoA C-myristoyltransferase, EC 2.3.1.16, 2.3.1.9
   Acetyl-CoA + Myristoyl-CoA ⇌ CoA + 3-Oxopalmitoyl-CoA  (cytosol)
   Genes: FZTC01000007_1_82 or FZTC01000019_1_107 or FZTC01000019_1_573 or FZTC01000022_1_259 or FZTC01000023_1_88 or FZTC01000034_1_29

8. Decanoyl-CoA:acetyl-CoA C-acyltransferase, EC 2.3.1.16, 2.3.1.9
   Acetyl-CoA + Decanoyl-CoA ⇌ CoA + 3-Oxododecanoyl-CoA  (cytosol)
   Genes: FZTC01000007_1_82 or FZTC01000019_1_107 or FZTC01000019_1_573 or FZTC01000022_1_259 or FZTC01000023_1_88 or FZTC01000034_1_29

9. Hexanoyl-CoA:acetyl-CoA C-acyltransferase, EC 2.3.1.16, 2.3.1.9
   Acetyl-CoA + Hexanoyl-CoA ⇌ CoA + 3-Oxooctanoyl-CoA  (cytosol)
   Genes: FZTC01000007_1_82 or FZTC01000019_1_107 or FZTC01000019_1_573 or FZTC01000022_1_259 or FZTC01000023_1_88 or FZTC01000034_1_29

10. rxn03796, EC 2.3.1.16, 2.3.1.9
   CoA + Benzoyl acetyl-CoA ⇌ H+ + Acetyl-CoA + Benzoyl-CoA  (cytosol)
   Genes: FZTC01000007_1_82 or FZTC01000019_1_107 or FZTC01000019_1_573 or FZTC01000022_1_259 or FZTC01000023_1_88 or FZTC01000034_1_29

11. Acyl-CoA:acetyl-CoA C-acyltransferase, EC 2.3.1.16, 2.3.1.9
   Acetyl-CoA + Acyl-CoA ⇌ CoA + 3-Oxoacyl-CoA  (cytosol)
   Genes: FZTC01000007_1_82 or FZTC01000019_1_107 or FZTC01000019_1_573 or FZTC01000022_1_259 or FZTC01000023_1_88 or FZTC01000034_1_29

12. Lauroyl-CoA:acetyl-CoA C-acyltransferase, EC 2.3.1.16, 2.3.1.9
   Acetyl-CoA + Lauroyl-CoA ⇌ CoA + 3-Oxotetradecanoyl-CoA  (cytosol)
   Genes: FZTC01000007_1_82 or FZTC01000019_1_107 or FZTC01000019_1_573 or FZTC01000022_1_259 or FZTC01000023_1_88 or FZTC01000034_1_29

13. rxn07681, EC 2.3.1.16, 2.3.1.9
   Acetyl-CoA + OPC6-CoA ⇌ CoA + 3-Oxo-OPC8-CoA  (cytosol)
   Genes: FZTC01000007_1_82 or FZTC01000019_1_107 or FZTC01000019_1_573 or FZTC01000022_1_259 or FZTC01000023_1_88 or FZTC01000034_1_29

14. rxn07685, EC 2.3.1.16, 2.3.1.9
   Acetyl-CoA + OPC4-CoA ⇌ CoA + 3-Oxo-OPC6-CoA  (cytosol)
   Genes: FZTC01000007_1_82 or FZTC01000019_1_107 or FZTC01000019_1_573 or FZTC01000022_1_259 or FZTC01000023_1_88 or FZTC01000034_1_29

15. rxn07689, EC 2.3.1.16, 2.3.1.9
   Acetyl-CoA + (+)-7-Isojasmonic acid CoA ⇌ CoA + 3-Oxo-OPC4-CoA  (cytosol)
   Genes: FZTC01000007_1_82 or FZTC01000019_1_107 or FZTC01000019_1_573 or FZTC01000022_1_259 or FZTC01000023_1_88 or FZTC01000034_1_29

16. rxn07727, EC 2.3.1.16, 2.3.1.9
   Acetyl-CoA + (4Z,7Z,10Z,13Z,16Z,19Z)-Docosahexaenoyl-CoA ⇌ CoA + (6Z,9Z,12Z,15Z,18Z,21Z)-3-Oxotetracosahexa-6,9,12,15,18,21-enoyl-CoA  (cytosol)
   Genes: FZTC01000007_1_82 or FZTC01000019_1_107 or FZTC01000019_1_573 or FZTC01000022_1_259 or FZTC01000023_1_88 or FZTC01000034_1_29

17. rxn07743, EC 2.3.1.16, 2.3.1.9
   Acetyl-CoA + (4Z,7Z,10Z,13Z,16Z)-Docosapentaenoyl-CoA ⇌ CoA + (6Z,9Z,12Z,15Z,18Z)-3-Oxotetracosapenta-6,9,12,15,18-enoyl-CoA  (cytosol)
   Genes: FZTC01000007_1_82 or FZTC01000019_1_107 or FZTC01000019_1_573 or FZTC01000022_1_259 or FZTC01000023_1_88 or FZTC01000034_1_29

18. 7-methyl-3-oxo-6-octenoyl-CoA:acetyl-CoA C-acyltransferase, EC 2.3.1.16, 2.3.1.9
   CoA + 7-Methyl-3-oxo-6-octenoyl-CoA ⇌ Acetyl-CoA + 5-Methylhex-4-enoyl-CoA  (cytosol)
   Genes: FZTC01000007_1_82 or FZTC01000019_1_107 or FZTC01000019_1_573 or FZTC01000022_1_259 or FZTC01000023_1_88 or FZTC01000034_1_29

19. 3-methylcrotonyl-CoA:acetyl-CoA C-acyltransferase, EC 2.3.1.16, 2.3.1.9
   CoA + 5-Methyl-3-oxo-4-hexenoyl-CoA ⇌ H+ + Acetyl-CoA + Dimethylacryloyl-CoA  (cytosol)
   Genes: FZTC01000007_1_82 or FZTC01000019_1_107 or FZTC01000019_1_573 or FZTC01000022_1_259 or FZTC01000023_1_88 or FZTC01000034_1_29

20. acetyl-CoA C-acyltransferase, putative / 3-ketoacyl-CoA thiolase, putative, EC 2.3.1.16, 2.3.1.9
   CoA + 3alpha,7alpha-Dihydroxy-5beta-24-oxocholestanoyl-CoA → Propionyl-CoA + Chenodeoxyglycocholoyl-CoA  (cytosol)
   Genes: FZTC01000007_1_82 or FZTC01000019_1_107 or FZTC01000019_1_573 or FZTC01000022_1_259 or FZTC01000023_1_88 or FZTC01000034_1_29

21. 3-ketoacyl-CoA thiolase, EC 2.3.1.16, 2.3.1.9
   CoA + 3-Oxostearoyl-CoA → H+ + Acetyl-CoA + Palmitoyl-CoA  (cytosol)
   Genes: FZTC01000007_1_82 or FZTC01000019_1_107 or FZTC01000019_1_573 or FZTC01000022_1_259 or FZTC01000023_1_88 or FZTC01000034_1_29

Subsystem: acetoacetate degradation (to acetyl CoA)